Fatty acid oxidation in Citrobacter freundii GTC 09629
Subsystem of AGORA2 Citrobacter freundii GTC 09629, a genome-scale metabolic model of Citrobacter freundii GTC 09629, version 2.01. It holds 22 reactions and 32 genes.

reaction | equation | compartment | EC | gene rule | PMID
acetyl-CoA C-acyltransferase (butanoyl-CoA) (r) | Acetyl-CoA + Butanoyl-CoA <-> 3-Oxohexanoyl-CoA + CoA | cytosol | 2.3.1.16 | (H922_RS09500 or WP_003028183.1 or H922_RS23675 or H922_RS21490 or fadA [WP_003017858.1] or H922_RS11485) or (WP_003029792.1 or H922_RS11485 or H922_RS09500 or H922_RS04935 or H922_RS23675 or H922_RS21490 or WP_003030835.1 or WP_003020025.1 or JMV71_RS04380 [WP_003033912.1] or H922_RS07695) | -
acetyl-CoA C-acyltransferase (hexanoyl-CoA) (r) | Acetyl-CoA + Hexanoyl-CoA (n-C6:0CoA) <-> 3-Oxooctanoyl-CoA + CoA | cytosol | 2.3.1.16 | fadA [WP_003017858.1] or H922_RS11485 or H922_RS09500 or WP_003028183.1 or H922_RS23675 or H922_RS21490 | -
acetyl-CoA C-acyltransferase (octanoyl-CoA) (r) | Acetyl-CoA + Octanoyl-CoA (n-C8:0CoA) <-> 3-Oxodecanoyl-CoA + CoA | cytosol | 2.3.1.16 | H922_RS21490 or H922_RS23675 or H922_RS09500 or WP_003028183.1 or fadA [WP_003017858.1] or H922_RS11485 | -
acetyl-CoA C-acyltransferase (decanoyl-CoA) (r) | Acetyl-CoA + Decanoyl-CoA (n-C10:0CoA) <-> 3-Oxododecanoyl-CoA + CoA | cytosol | 2.3.1.16 | H922_RS11485 or fadA [WP_003017858.1] or H922_RS23675 or H922_RS21490 or WP_003028183.1 or H922_RS09500 | -
acetyl-CoA C-acyltransferase (dodecanoyl-CoA) (r) | Acetyl-CoA + Dodecanoyl-CoA (n-C12:0CoA) <-> 3-Oxotetradecanoyl-CoA + CoA | cytosol | 2.3.1.16 | fadA [WP_003017858.1] or H922_RS11485 or H922_RS09500 or WP_003028183.1 or H922_RS23675 or H922_RS21490 | -
acetyl-CoA C-acyltransferase (tetradecanoyl-CoA) (r) | Acetyl-CoA + Tetradecanoyl-CoA (n-C14:0CoA) <-> 3-oxopalmitoyl-CoA(4-) + CoA | cytosol | 2.3.1.16 | fadA [WP_003017858.1] or H922_RS11485 or H922_RS21490 or H922_RS23675 or H922_RS09500 or WP_003028183.1 | -
O-Acylcarnitine acylhydrolase | H2O + O-Acylcarnitine <-> R total + L-Carnitine + H+ | cytosol | - | H922_RS17685 or pgl [WP_003023041.1] | -
crotonobetainyl-CoA: carnitine CoA transferase | L-Carnitine + crotonobetainyl-CoA <-> L-Carnitinyl-CoA + crotonobetaine | cytosol | 2.8.3.21 | H922_RS22505 | -
Butyrobetainyl-CoA conversion to crotonobetainyl-CoA | gamma-butyrobetainyl-CoA + NAD+ <-> crotonobetainyl-CoA + H+ + NADH | cytosol | - | - | -
Acylcoa Hydrolase, Cis, Cis-11, 14-Eicosadienoyl Coenzyme A | cis,cis-11,14-eicosadienoyl-CoA + H2O -> CoA + Cis,Cis-11,14-Eicosadienoic Acid + H+ | cytosol | - | H922_RS12340 or WP_003027413.1 | -
(13Z,16Z)-Docosadi-13,16-enoyl-CoA hydrolase | (13Z,16Z)-Docosadi-13,16-enoyl-CoA + H2O <-> CoA + 13,16-Docosadienoic acid + 2 H+ | cytosol | - | H922_RS12340 or WP_003027413.1 | -
fatty-acyl-ACP hydrolase | H2O + Octanoyl-ACP (n-C8:0ACP) -> acyl carrier protein + H+ + octanoate (n-C8:0) | cytosol | 3.1.2.21 | H922_RS12340 or WP_003027413.1 | -
Acetyl Coenzyme A Acp Transacylase | acyl carrier protein + Acetyl-CoA <-> Acetyl-ACP + CoA | cytosol | 2.3.1.38 | H922_RS02260 and H922_RS02280 | -
fatty-acyl-ACP hydrolase | Decanoyl-ACP (n-C10:0ACP) + H2O <-> acyl carrier protein + caprate + H+ | cytosol | - | WP_003027413.1 or H922_RS12340 | -
Malonyl Coenzyme A-Acp Transacylase | acyl carrier protein + Malonyl-CoA <-> CoA + Malonyl-[acyl-carrier protein] | cytosol | 2.3.1.85 | WP_003036250.1 or H922_RS02275 | -
(3S)-3-Hydroxyacyl-CoA:NAD+ oxidoreductase | (S)-3-Hydroxyacyl-CoA + NAD+ <-> 3-Oxoacyl-CoA + H+ + NADH | cytosol | - | H922_RS23680 or H922_RS21485 or H922_RS11490 or WP_003030837.1 | -
(S)-3-Hydroxybutanoyl-CoA:NADP+ oxidoreductase | 3-Hydroxybutanoyl-CoA + NADP+ <-> Acetoacetyl-CoA + 2 H+ + NADPH | cytosol | - | WP_003020028.1 or H922_RS21485 | -
Palmitoyl Coenzyme A Hydrolase | clupanodonyl CoA + H2O -> clupanodonic acid + CoA + H+ | cytosol | 3.1.2.2 | H922_RS12340 or WP_003027413.1 | -
Palmitoyl Coenzyme A Hydrolase | 11Z,14Z,17Z-Eicosatrienoyl Coenzyme A + H2O -> 11,14,17-Eicosatrienoic acid + CoA + H+ | cytosol | 3.1.2.2 | WP_003027413.1 or H922_RS12340 | -
Palmitoyl Coenzyme A Hydrolase | adrenyl coenzyme A + H2O -> adrenic acid + CoA + H+ | cytosol | 3.1.2.2 | H922_RS12340 or WP_003027413.1 | -
Palmitoyl-CoA:retinol O-acyltransferase | O2 + Palmitoyl-CoA (n-C16:0CoA) + All-trans-Retinol -> Retinyl Palmitate + CoA + H2O | cytosol | - | WP_003038006.1 or pta [WP_003028094.1] or H922_RS11690 | -
(5-Glutamyl)-Peptide:Amino-Acid 5-Glutamyltransferase Arachidonic Acid Metabolism | H2O + leukotriene C4(2-) <-> L-glutamate + Leukotriene D4 | cytosol | 3.4.19.14 | WP_003037949.1 or WP_003025004.1 or WP_003035291.1 | -